One subsystem of AGORA2 Enterococcus faecium E2883, a genome-scale metabolic model of Enterococcus faecium E2883, version 2.01: 61 reactions and 32 genes.

1. 2,3-Cyclic UMP 3-nucleotidohydrolase, EC 3.1.4.16
   2,3-cyclic UMP(1-) + Water -> 3-UMP(2-) + proton  (cytosol)
   Genes: OKK_RS07080

2. 2,3-Cyclic CMP 3-nucleotidohydrolase, EC 3.1.4.16
   2,3-Cyclic CMP + Water -> 3-cmp + proton  (cytosol)
   Genes: OKK_RS07080

3. 2,3-Cyclic AMP 3-nucleotidohydrolase, EC 3.1.4.16
   2,3-Cyclic AMP + Water -> 3-AMP(2-) + proton  (cytosol)
   Genes: OKK_RS07080

4. 2,3-Cyclic GMP 3-nucleotidohydrolase, EC 3.1.4.16
   2,3-Cyclic GMP + Water -> 3-GMP + proton  (cytosol)
   Genes: OKK_RS07080

5. Adenylate Kinase, EC 2.7.4.3
   AMP + ATP <-> 2 ADP  (cytosol)
   Genes: 1138922.3.2364_17.peg

6. Adentylate Kinase (GTP), EC 2.7.4.10, 2.7.4.4
   AMP + GTP <-> ADP + GDP  (cytosol)
   Genes: 1138922.3.2364_17.peg

7. Adenylate Cyclase, EC 4.6.1.1
   ATP -> 3,5-cyclic AMP(1-) + Diphosphate  (cytosol)
   Genes: OKK_RS15075 or OKK_RS15075

8. ADPribose Diphosphatase, EC 3.6.1.13
   ADPribose + Water -> AMP + 2 proton + alpha-D-Ribose 5-phosphate  (cytosol)
   Genes: OKK_RS06755

9. 3, 5-Bisphosphate Nucleotidase, EC 3.1.3.7, 3.1.3.97
   Water + adenosine 3,5-bismonophosphate(4-) -> AMP + hydrogenphosphate  (cytosol)

10. ATPcytidine 5-Phosphotransferase, EC 2.7.1.213, 2.7.1.48
   ATP + Cytidine -> ADP + CMP + proton  (cytosol)
   Genes: OKK_RS16715

11. cytidine kinase (GTP), EC 2.7.1.213, 2.7.1.48
   Cytidine + GTP -> CMP + GDP + proton  (cytosol)
   Genes: OKK_RS16715

12. Cytidylate Kinase (CMP), EC 2.7.4.14, 2.7.4.25
   ATP + CMP <-> ADP + CDP  (cytosol)
   Genes: OKK_RS09585

13. adenylate kinase (CTP)
   AMP + CTP <-> ADP + CDP  (cytosol)
   Genes: 1138922.3.2364_17.peg

14. Nucleoside-Diphosphate Kinase (ATP:CDP), EC 2.7.4.6
   ATP + CDP <-> ADP + CTP  (cytosol)
   Genes: OKK_RS07330

15. ribonucleoside-triphosphate reductase (CTP), EC 1.17.4.2
   CTP + Reduced thioredoxin -> dCTP + Water + Oxidized thioredoxin  (cytosol)
   Genes: OKK_RS07840

16. adenylate kinase (dCTP)
   AMP + dCTP <-> ADP + dCDP  (cytosol)
   Genes: 1138922.3.2364_17.peg

17. Cytidylate Kinase (dCMP), EC 2.7.4.13, 2.7.4.14, 2.7.4.25
   ATP + dCMP <-> ADP + dCDP  (cytosol)
   Genes: OKK_RS09585

18. Nucleoside-Diphosphate Kinase (ATP:dCDP), EC 2.7.4.6
   ATP + dCDP <-> ADP + dCTP  (cytosol)
   Genes: OKK_RS07330

19. Ribonucleoside-Diphosphate Reductase (CDP), EC 1.17.4.1
   CDP + Reduced thioredoxin -> dCDP + Water + Oxidized thioredoxin  (cytosol)
   Genes: OKK_RS07420 and OKK_RS15265 and OKK_RS15260

20. Deoxyadenosine Kinase, EC 2.7.1.145, 2.7.1.74, 2.7.1.76
   ATP + 2-deoxyadenosine -> ADP + dAMP(2-) + proton  (cytosol)
   Genes: (OKK_RS07290 or OKK_RS06375 or OKK_RS16500) and (OKK_RS07290 or OKK_RS16500 or OKK_RS06375)

21. ATP:AMP Phosphotransferase Ec:2.7.4.11
   ATP + dAMP(2-) <-> ADP + dADP  (cytosol)
   Genes: OKK_RS17165

22. adenylate kinase (dATP)
   AMP + dATP <-> ADP + dADP  (cytosol)
   Genes: 1138922.3.2364_17.peg

23. guanylate kinase (GMPdATP), EC 2.7.4.8
   dATP + GMP <-> dADP + GDP  (cytosol)
   Genes: OKK_RS18505 or OKK_RS11115

24. Nucleoside-Diphosphate Kinase (ATP:dADP), EC 2.7.4.6
   ATP + dADP <-> ADP + dATP  (cytosol)
   Genes: OKK_RS07330

25. Deoxyuridine Kinase (ATP:Deoxyuridine), EC 2.7.1.145, 2.7.1.21
   ATP + Deoxyuridine -> ADP + dUMP + proton  (cytosol)
   Genes: OKK_RS15650

26. Thymidylate Synthase, EC 2.1.1.45
   dUMP + 5,10-Methylenetetrahydrofolate -> 7,8-Dihydrofolate + dTMP  (cytosol)
   Genes: 1138922.3.796_20.peg

27. DTMP Kinase, EC 2.7.4.12, 2.7.4.13, 2.7.4.9
   ATP + dTMP -> ADP + dTDP  (cytosol)
   Genes: OKK_RS07800

28. adenylate kinase (dTTP)
   AMP + dTTP <-> ADP + dTDP  (cytosol)
   Genes: 1138922.3.2364_17.peg

29. Nucleoside-Diphosphate Kinase (ATP:dTDP), EC 2.7.4.6
   ATP + dTDP <-> ADP + dTTP  (cytosol)
   Genes: OKK_RS07330

30. Deoxyuridine Phosphorylase, EC 2.4.2.1, 2.4.2.2, 2.4.2.3, 2.4.2.4
   Deoxyuridine + hydrogenphosphate <-> 2-Deoxy-D-ribose 1-phosphate + uracil  (cytosol)
   Genes: (OKK_RS17320 or OKK_RS17315) or OKK_RS17360

31. Nucleoside-Diphosphate Kinase (ATP:GDP), EC 2.7.4.6
   ATP + GDP <-> ADP + GTP  (cytosol)
   Genes: OKK_RS07330

32. Nucleoside-Diphosphate Kinase (ATP:UDP), EC 2.7.4.6
   ATP + UDP <-> ADP + UTP  (cytosol)
   Genes: 1138922.3.330_16.peg

33. CTP Synthase (NH3), EC 6.3.4.2
   ATP + Ammonium + UTP -> ADP + CTP + 2 proton + hydrogenphosphate  (cytosol)
   Genes: OKK_RS07705

34. UTPcytidine 5-phosphotransferase, EC 2.7.1.48
   Cytidine + UTP -> CMP + proton + UDP  (cytosol)
   Genes: OKK_RS16715

35. ribonucleoside-triphosphate reductase (UTP), EC 1.17.4.2
   Reduced thioredoxin + UTP -> dUTP + Water + Oxidized thioredoxin  (cytosol)
   Genes: OKK_RS07840

36. adenylate kinase (dUTP)
   AMP + dUTP <-> ADP + dUDP  (cytosol)
   Genes: 1138922.3.2364_17.peg

37. Nucleoside-Diphosphate Kinase (ATP:dUDP), EC 2.7.4.6
   ATP + dUDP <-> ADP + dUTP  (cytosol)
   Genes: OKK_RS07330

38. Uridine triphosphate:AMP phosphotransferase, EC 2.7.4.10
   AMP + UTP <-> ADP + UDP  (cytosol)
   Genes: 1138922.3.2364_17.peg

39. Purine-Nucleoside Phosphorylase (Adenosine), EC 2.4.2.1
   Adenosine + hydrogenphosphate <-> Adenine + alpha-D-Ribose 1-phosphate  (cytosol)
   Genes: OKK_RS17315 or OKK_RS17320

40. adenine deaminase, EC 3.5.4.2
   Adenine + Water + proton -> Hypoxanthine + Ammonium  (cytosol)
   Genes: OKK_RS14880

41. Purine-Nucleoside Phosphorylase (Xanthosine), EC 2.4.2.-, 2.4.2.1
   hydrogenphosphate + xanthosine <-> alpha-D-Ribose 1-phosphate + Xanthine  (cytosol)
   Genes: OKK_RS17315 or OKK_RS17320

42. Ribonucleoside-Diphosphate Reductase (ADP), EC 1.17.4.1
   ADP + Reduced thioredoxin -> dADP + Water + Oxidized thioredoxin  (cytosol)
   Genes: OKK_RS15260 and OKK_RS07420 and OKK_RS15265

43. Ribonucleoside-Diphosphate Reductase (GDP), EC 1.17.4.1
   GDP + Reduced thioredoxin -> dGDP + Water + Oxidized thioredoxin  (cytosol)
   Genes: OKK_RS15265 and OKK_RS07420 and OKK_RS15260

44. adenylate kinase (dGTP)
   AMP + dGTP <-> ADP + dGDP  (cytosol)
   Genes: 1138922.3.2364_17.peg

45. Deoxyguanylate Kinase (dGMP:ATP), EC 2.7.4.12, 2.7.4.13, 2.7.4.8
   ATP + dGMP <-> ADP + dGDP  (cytosol)
   Genes: OKK_RS11115 or OKK_RS18505

46. Nucleoside-Diphosphate Kinase (ATP:dGDP), EC 2.7.4.6
   ATP + dGDP <-> ADP + dGTP  (cytosol)
   Genes: OKK_RS07330

47. Nucleoside triphosphate tripolyhydrolase, EC 3.1.5.1
   dGTP + Water -> Deoxyguanosine + triphosphate(5-)  (cytosol)
   Genes: OKK_RS13780

48. ATP:Deoxyguanosine 5-Phosphotransferase, EC 2.7.1.113
   ATP + Deoxyguanosine -> ADP + dGMP + proton  (cytosol)
   Genes: (OKK_RS07290 or OKK_RS16500 or OKK_RS06375) and (OKK_RS06375 or OKK_RS16500 or OKK_RS07290)

49. adenylate kinase (Inorganic triphosphate), EC 2.7.4.3
   AMP + triphosphate(5-) <-> ADP + Diphosphate  (cytosol)
   Genes: OKK_RS17165

50. Ribonucleoside-Diphosphate Reductase (UDP), EC 1.17.4.1
   Reduced thioredoxin + UDP -> dUDP + Water + Oxidized thioredoxin  (cytosol)
   Genes: OKK_RS15265 and OKK_RS07420 and OKK_RS15260

51. ribonucleoside-triphosphate reductase (ATP), EC 1.17.4.2
   ATP + Reduced thioredoxin -> dATP + Water + Oxidized thioredoxin  (cytosol)
   Genes: OKK_RS07840

52. ribonucleoside-triphosphate reductase (GTP), EC 1.17.4.2
   GTP + Reduced thioredoxin -> dGTP + Water + Oxidized thioredoxin  (cytosol)
   Genes: OKK_RS07840

53. Thymidine Kinase (ATP:Thymidine), EC 2.7.1.145, 2.7.1.21
   ATP + Thymidine -> ADP + dTMP + proton  (cytosol)
   Genes: OKK_RS15650

54. uridylate kinase (UMP), EC 2.7.4.22
   ATP + UMP -> ADP + UDP  (cytosol)
   Genes: 1138922.3.1363_15.peg

55. Adenylosuccinate Synthase, EC 6.3.4.4
   L-aspartate + GTP + IMP -> N6-(1,2-Dicarboxyethyl)-AMP + GDP + 2 proton + hydrogenphosphate  (cytosol)
   Genes: 1138922.3.2457.peg

56. ITPcytidine 5-phosphotransferase, EC 2.7.4.14
   Cytidine + ITP(3-) -> CMP + proton + IDP(3-)  (cytosol)
   Genes: OKK_RS09585

57. Nucleoside-Diphosphate Kinase (ATP:IDP), EC 2.7.4.6
   ATP + IDP(3-) <-> ADP + ITP(3-)  (cytosol)
   Genes: OKK_RS07330

58. Guanylate Kinase (GMP:ATP), EC 2.7.4.8
   ATP + GMP <-> ADP + GDP  (cytosol)
   Genes: OKK_RS18505 or OKK_RS11115

59. GMP Reductase, EC 1.7.1.7
   GMP + 2 proton + Nicotinamide adenine dinucleotide phosphate - reduced -> IMP + Nicotinamide adenine dinucleotide phosphate + Ammonium  (cytosol)
   Genes: 1138922.3.897.peg

60. IMP Dehydrogenase, EC 1.1.1.205
   Water + IMP + Nicotinamide adenine dinucleotide -> proton + Nicotinamide adenine dinucleotide - reduced + Xanthosine 5-phosphate  (cytosol)
   Genes: 1138922.3.2409_19.peg

61. GMP Synthase, EC 6.3.5.2
   ATP + L-glutamine + Water + Xanthosine 5-phosphate -> AMP + L-glutamate + GMP + 2 proton + Diphosphate  (cytosol)
   Genes: 1138922.3.2483_17.peg

Genes: OKK_RS07080, OKK_RS14880, 1138922.3.2364_17.peg, OKK_RS17165, OKK_RS15075, OKK_RS06755, 1138922.3.2457.peg, OKK_RS07705, OKK_RS16715, OKK_RS09585, OKK_RS07290, OKK_RS06375, OKK_RS16500, OKK_RS11115, OKK_RS18505, OKK_RS07800, OKK_RS15650, OKK_RS17320, OKK_RS17315, OKK_RS17360, 1138922.3.897.peg, 1138922.3.2483_17.peg, 1138922.3.2409_19.peg, OKK_RS07330, 1138922.3.330_16.peg, OKK_RS13780, OKK_RS15260, OKK_RS07420, OKK_RS15265, OKK_RS07840, 1138922.3.796_20.peg, 1138922.3.1363_15.peg

Subsystem: Nucleotide interconversion